Glutathione metabolism in Staphylococcus aureus M1556
Subsystem of AGORA2 Staphylococcus aureus M1556, a genome-scale metabolic model of Staphylococcus aureus M1556, version 2.01. It holds 6 reactions and 4 genes.

1. (5-Glutamyl)-peptide:amino-acid 5-glutamyltransferase, EC 2.3.2.2
   L-3-Cyanoalanine + L-glutamate + proton <-> gamma-Glutamyl-beta-cyanoalanine + Water  (cytosol)
   Genes: UEM_RS04855
   MetaNetX MNXR74185

2. (5-Glutamyl)-peptide:amino-acid 5-glutamyltransferase, EC 2.3.2.2
   L-3-Cyanoalanine + L-glutamate + 2 proton -> gamma-Glutamyl-3-aminopropiononitrile + Carbon dioxide + Water  (cytosol)
   Genes: UEM_RS04855
   MetaNetX MNXR79647

3. Alanyl Aminopeptidase (Cys-Gly), EC 3.4.11.1, 3.4.11.2, 3.4.11.23, 3.4.13.-, 3.4.13.18
   L-cysteinylglycine + Water -> L-cysteine + Glycine  (cytosol)
   Genes: UEM_RS13310 or UEM_RS08160 or UEM_RS11055
   Rhea 28786; KEGG R00899; MetaNetX MNXR95828

4. Gamma-Glutamylcysteine Synthetase, EC 6.3.2.2
   ATP + L-cysteine + L-glutamate -> ADP + gamma-L-Glutamyl-L-cysteine + proton + hydrogenphosphate  (cytosol)
   Rhea 13288; KEGG R00894; MetaNetX MNXR100074

5. Glutathione Synthetase, EC 6.3.2.3
   ATP + gamma-L-Glutamyl-L-cysteine + Glycine -> ADP + Reduced glutathione + proton + hydrogenphosphate  (cytosol)
   Rhea 13560; KEGG R00497; MetaNetX MNXR100450

6. Gamma-glutamyltransferase, EC 2.3.2.2
   L-cysteinylglycine + L-glutamate -> Reduced glutathione + Water  (cytosol)
   Genes: UEM_RS04855
   MetaNetX MNXR31648

Genes: UEM_RS04855, UEM_RS13310, UEM_RS08160, UEM_RS11055